One subsystem of AGORA2 Escherichia coli STEC EH250, a genome-scale metabolic model of Escherichia coli STEC EH250, version 2.01: 4 reactions and 4 genes.

- Adenine + 5-Phospho-alpha-D-ribose 1-diphosphate → AMP + Diphosphate in the cytosol. Adenine Phosphoribosyltransferase (EC 2.4.2.7, 2.4.2.8), encoded by ECSTECEH250_RS20850.
- Guanine + 5-Phospho-alpha-D-ribose 1-diphosphate → GMP + Diphosphate in the cytosol. Guanine Phosphoribosyltransferase (EC 2.4.2.22, 2.4.2.7, 2.4.2.8), encoded by ECSTECEH250_RS22570 or ECSTECEH250_RS21780.
- Hypoxanthine + 5-Phospho-alpha-D-ribose 1-diphosphate → IMP + Diphosphate in the cytosol. Hypoxanthine Phosphoribosyltransferase (Hypoxanthine) (EC 2.4.2.8), encoded by ECSTECEH250_RS22570.
- 5-Phospho-alpha-D-ribose 1-diphosphate + uracil → Diphosphate + UMP in the cytosol. uracil phosphoribosyltransferase (EC 2.4.2.9), encoded by unknown gene and ECSTECEH250_RS09960.

Subsystem: Nucleotide salvage pathway